One subsystem of Lactobacillus ginsenosidimutans strain EMML 3041 (Tjmoutinho/Lactobacillus), a genome-scale metabolic model of Companilactobacillus ginsenosidimutans: 3 reactions and 2 genes.
The model file names no subsystems; reactions are grouped by the subsystem or pathway that their identifiers have in BiGG, VMH, KEGG or MetaCyc, so a group may be only a fragment of its pathway.

1. rxn03366, EC 1.2.1.-
   H2O + NADP + 5-(2'-Formylethyl)-4,6-dihydroxypicolinate <=> NADPH + 2 H+ + 5-(2'-Carboxyethyl)-4,6-dihydroxypicolinate  (cytosol)
   Genes: 1007676_._4_._peg_._853

2. rxn03365, EC 1.2.1.-
   H2O + NAD + 5-(2'-Formylethyl)-4,6-dihydroxypicolinate <=> NADH + 2 H+ + 5-(2'-Carboxyethyl)-4,6-dihydroxypicolinate  (cytosol)
   Genes: 1007676_._4_._peg_._853

3. 2-oxoadipate dehydrogenase complex, EC 1.2.4.2, 1.8.1.4, 2.3.1.61
   NAD + CoA + H+ + 2-Oxoadipate <=> NADH + CO2 + Glutaryl-CoA  (cytosol)
   Genes: 1007676_._4_._peg_._1343

Subsystem: Tryptophan metabolism